Path2Models BMID000000140494: Taurine and hypotaurine metabolism
Organism: Marivirga tractuosa (strain ATCC 23168 / DSM 4126 / NBRC 15989 / NCIMB 1408 / VKM B-1430 / H-43)
5 reactions and 11 genes.
The model assigns no subsystems; reactions are grouped by the KEGG pathway of their KEGG reaction, so a group may be only a fragment of its pathway. Arrows are two-way because the pipeline did not curate directions.

reaction | equation | compartment | EC | gene rule | PMID
L-Alanine:NAD+ oxidoreductase (deaminating) | H2O + L-alanine zwitterion + NAD(+) ⇌ H(+) + NADH(2-) + NH4(+) + pyruvate | intracellular | 1.4.1.1 | Ftrac_3538 or Ftrac_3618 or MetaCyc_GI2X_3668_MONOMER | -
L-glutamate:NAD+ oxidoreductase (deaminating) | H2O + NAD(+) + L-glutamate ⇌ H(+) + NADH(2-) + NH4(+) + 2-oxoglutarate | intracellular | 1.4.1.2, 1.4.1.3, 1.4.1.4 | Ftrac_2236 or Ftrac_2764 or Ftrac_1884 or Ftrac_1765 or Ftrac_2524 or Ftrac_2525 | -
(5-L-glutamyl)-peptide:taurine 5-glutamyltransferase | taurine + (5-L-Glutamyl)-peptide ⇌ a peptide + 5-Glutamyl-taurine | intracellular | 2.3.2.2 | Ftrac_1333 | -
ATP:acetate phosphotransferase | acetyl phosphate(2-) + ADP ⇌ acetate + ATP | intracellular | 2.7.2.1, 2.7.2.15 | - | -
acetyl-CoA:phosphate acetyltransferase | CoA + acetyl phosphate(2-) ⇌ acetyl-CoA(4-) + phosphate | intracellular | 2.3.1.8 | MetaCyc_GI2X_3378_MONOMER | -

Genes: Ftrac_3538, Ftrac_3618, MetaCyc_GI2X_3668_MONOMER, Ftrac_2236, Ftrac_2764, Ftrac_1884, Ftrac_1765, Ftrac_2524, Ftrac_2525, Ftrac_1333, MetaCyc_GI2X_3378_MONOMER